One subsystem of AGORA2 Enterococcus pallens DSM 15690, a genome-scale metabolic model of Enterococcus pallens DSM 15690, version 2.01: 18 reactions and 5 genes.

reaction | equation | compartment | EC | gene rule | PMID
Hydrolysis of L-alanyl-L-aspartate | L-alanyl-L-aspartate + Water <=> L-alanine + L-aspartate | cytosol | 3.4.11.23 | (RV10_RS00895 or RV10_RS20785) or (RV10_RS20590 or RV10_RS00695 or RV10_RS20605) | -
Hydrolysis of L-alanyl-L-glutamine | L-alanyl-L-glutamine + Water <=> L-alanine + L-glutamine | cytosol | 3.4.11.23 | (RV10_RS00895 or RV10_RS20785) or (RV10_RS20590 or RV10_RS00695 or RV10_RS20605) | -
Hydrolysis of L-alanyl-L-glutamate | L-alanyl-L-glutamate + Water <=> L-alanine + L-glutamate | cytosol | 3.4.11.23 | (RV10_RS20785 or RV10_RS00895) or (RV10_RS20590 or RV10_RS00695 or RV10_RS20605) | -
Hydrolysis of L-alanylglycine | L-alanylglycine + Water <=> L-alanine + Glycine | cytosol | 3.4.11.23 | (RV10_RS00895 or RV10_RS20785) or (RV10_RS00695 or RV10_RS20590 or RV10_RS20605) | -
Hydrolysis of L-alanyl-L-histidine | L-alanyl-L-histidine + Water <=> L-alanine + L-histidine | cytosol | 3.4.11.23 | (RV10_RS00895 or RV10_RS20785) or (RV10_RS20590 or RV10_RS00695 or RV10_RS20605) | -
Hydrolysis of L-alanyl-L-leucine | L-alanyl-L-leucine + Water <=> L-alanine + L-leucine | cytosol | 3.4.11.23 | (RV10_RS00895 or RV10_RS20785) or (RV10_RS20605 or RV10_RS20590 or RV10_RS00695) | -
Hydrolysis of L-alanyl-L-threonine | L-alanyl-L-threonine + Water <=> L-alanine + L-threonine | cytosol | 3.4.11.23 | (RV10_RS20785 or RV10_RS00895) or (RV10_RS20605 or RV10_RS00695 or RV10_RS20590) | -
Hydrolysis of L-methionyl-L-alanine | Water + L-methionyl-L-alanine <=> L-alanine + L-methionine | cytosol | 3.4.11.23 | (RV10_RS00895 or RV10_RS20785) or (RV10_RS20590 or RV10_RS00695 or RV10_RS20605) | -
Hydrolysis of Glycyl-L-methionine | Glycyl-L-methionine + Water <=> Glycine + L-methionine | cytosol | 3.4.11.23 | (RV10_RS00895 or RV10_RS20785) or (RV10_RS00695 or RV10_RS20590 or RV10_RS20605) | -
Hydrolysis of Glycyl-L-asparagine | Glycyl-L-asparagine + Water <=> L-asparagine + Glycine | cytosol | 3.4.11.23 | (RV10_RS00895 or RV10_RS20785) or (RV10_RS20605 or RV10_RS20590 or RV10_RS00695) | -
Hydrolysis of Glycyl-L-aspartate | Glycyl-L-aspartate + Water <=> L-aspartate + Glycine | cytosol | 3.4.11.23 | (RV10_RS20785 or RV10_RS00895) or (RV10_RS00695 or RV10_RS20590 or RV10_RS20605) | -
Hydrolysis of Glycyl-L-glutamine | Glycyl-L-glutamine + Water <=> L-glutamine + Glycine | cytosol | 3.4.11.23 | (RV10_RS00895 or RV10_RS20785) or (RV10_RS20590 or RV10_RS00695 or RV10_RS20605) | -
Hydrolysis of Glycyl-L-glutamate | Glycyl-L-glutamate + Water <=> L-glutamate + Glycine | cytosol | 3.4.11.23 | (RV10_RS20785 or RV10_RS00895) or (RV10_RS20605 or RV10_RS20590 or RV10_RS00695) | -
Hydrolysis of Glycylleucine | Glycylleucine + Water <=> Glycine + L-leucine | cytosol | 3.4.11.2 | (RV10_RS00895 or RV10_RS20785) or (RV10_RS20605 or RV10_RS00695 or RV10_RS20590) | -
Hydrolysis of Glycylphenylalanine | Glycylphenylalanine + Water <=> Glycine + L-phenylalanine | cytosol | 3.4.11.2 | (RV10_RS20785 or RV10_RS00895) or (RV10_RS20605 or RV10_RS00695 or RV10_RS20590) | -
Hydrolysis of Prolylglycine | Glycylproline + Water <=> Glycine + L-proline | cytosol | 3.4.13.18 | (RV10_RS00895 or RV10_RS20785) or (RV10_RS20590 or RV10_RS00695 or RV10_RS20605) | -
Hydrolysis of Glycyl-L-tyrosine | Glycyl-L-tyrosine + Water <=> Glycine + L-tyrosine | cytosol | 3.4.11.23 | (RV10_RS00895 or RV10_RS20785) or (RV10_RS20590 or RV10_RS00695 or RV10_RS20605) | -
Gly-Cys aminopeptidase | Gly-Cys + Water => L-cysteine + Glycine | cytosol | - | (RV10_RS00895 or RV10_RS20785) or (RV10_RS20590 or RV10_RS00695 or RV10_RS20605) | -

Genes: RV10_RS00895, RV10_RS20785, RV10_RS20590, RV10_RS00695, RV10_RS20605

Subsystem: Peptide metabolism